Pathway: Benzoate degradation - Bacillus sp. SDLI1
KEGG pathway bacs00362
Organism: Bacillus sp. SDLI1 (Prokaryotes > Bacteria > Bacilli > Bacillus)
Genes are placed on KEGG's reference pathway by orthology. The organism may not use every step.
Class: Metabolism > Xenobiotics biodegradation and metabolism

## Reactions
  Catechol => 2-Hydroxymuconate semialdehyde. Catechol + Oxygen <=> 2-Hydroxymuconate semialdehyde (R00816, EC 1.13.11.2). Catalysed by catechol 2,3-dioxygenase: AUL54_06670.
  2-Hydroxymuconate <=> gamma-Oxalocrotonate (R03966, EC 5.3.2.6). Catalysed by 4-oxalocrotonate tautomerase: AUL54_12360.
  3-Oxoadipyl-CoA => Succinyl-CoA + Acetyl-CoA. Succinyl-CoA + Acetyl-CoA <=> CoA + 3-Oxoadipyl-CoA (R00829, EC 2.3.1.16). Catalysed by acetyl-CoA acyltransferase: AUL54_14635.
  2-Carboxy-2,5-dihydro-5-oxofuran-2-acetate <=> 2-Oxo-2,3-dihydrofuran-5-acetate. 2-Carboxy-2,5-dihydro-5-oxofuran-2-acetate <=> 2-Oxo-2,3-dihydrofuran-5-acetate + CO2 (R03470, EC 4.1.1.44). Catalysed by 4-carboxymuconolactone decarboxylase: AUL54_14235.
  3-Hydroxypimeloyl-CoA => 3-Oxopimeloyl-CoA. 3-Hydroxypimeloyl-CoA + NAD+ <=> 3-Oxopimeloyl-CoA + NADH + H+ (R05305, EC 1.1.1.35). Catalysed by 3-hydroxyacyl-CoA dehydrogenase: AUL54_14630.
  3-Oxopimeloyl-CoA => Glutaryl-CoA. 3-Oxopimeloyl-CoA + CoA <=> Glutaryl-CoA + Acetyl-CoA (R05586, EC 2.3.1.16). Catalysed by acetyl-CoA acyltransferase: AUL54_14635.
  Crotonoyl-CoA => (S)-3-Hydroxybutanoyl-CoA. (S)-3-Hydroxybutanoyl-CoA <=> Crotonoyl-CoA + H2O (R03026, EC 4.2.1.17). Catalysed by enoyl-CoA hydratase: AUL54_16975.
  (S)-3-Hydroxybutanoyl-CoA => Acetoacetyl-CoA. (S)-3-Hydroxybutanoyl-CoA + NADP+ <=> Acetoacetyl-CoA + NADPH + H+ (R01976, EC 1.1.1.157). Catalysed by 3-hydroxybutyryl-CoA dehydrogenase: AUL54_18620.
  Acetoacetyl-CoA => Acetyl-CoA. 2 Acetyl-CoA <=> CoA + Acetoacetyl-CoA (R00238, EC 2.3.1.16, 2.3.1.9). Catalysed by acetyl-CoA C-acetyltransferase: AUL54_18615, AUL54_05335; acetyl-CoA acyltransferase: AUL54_14635.
  3-Sulfocatechol => 2-Hydroxymuconate. 3-Sulfocatechol + Oxygen + H2O <=> 2-Hydroxymuconate + Sulfite (R07795, EC 1.13.11.2). Catalysed by catechol 2,3-dioxygenase: AUL54_06670.
